# Peroxisome - Paenibacillus sp. YPG26
KEGG pathway payg04146
Organism: Paenibacillus sp. YPG26 (Prokaryotes > Bacteria > Bacilli > Paenibacillus)
Genes are placed on KEGG's reference pathway by orthology. The organism may not use every step.
Only part of this genome's gene assignments is listed here.
Class: Cellular Processes > Transport and catabolism

[Genes]
  icd (LDO05_13745): isocitrate dehydrogenase [K00031; EC 1.1.1.42]
